A KEGG organism pathway
Organism: Ligilactobacillus animalis (Prokaryotes > Bacteria > Bacilli > Ligilactobacillus)
The steps and any description are KEGG's general ones. This genome's genes are matched to them by orthology.
Only part of this genome's gene assignments is listed here.

Reactions:
Hydrogen sulfide => L-Cysteine. O-Acetyl-L-serine + Hydrogen sulfide <=> L-Cysteine + Acetate (R00897, EC 2.5.1.47). Catalysed by cysteine synthase: cysK (FAX13_00305), FAX13_08090.

Name of this pathway: Sulfur cycle - Ligilactobacillus animalis
KEGG pathway lani01320
Class: Pathway map

Modules complete in this genome:
Cysteine biosynthesis, serine => cysteine (M00021)
